A KEGG organism pathway
Organism: Streptococcus suis BM407 (serotype 2) (Prokaryotes > Bacteria > Bacilli > Streptococcus)
Projected from a reference pathway through KEGG orthologs, so not all of it need apply to this organism.

[Reactions]
  Oxaloacetate + Propanoyl-CoA <=> 2-Methylcitrate. 2-Methylcitrate + CoA <=> Propanoyl-CoA + Oxaloacetate + H2O (R00931, EC 2.3.3.5). Catalysed by 2-methylcitrate synthase: citZ (SSUBM407_0745).
  Propanoyl phosphate <=> Propanoyl-CoA. Propanoyl-CoA + Orthophosphate <=> Propanoyl phosphate + CoA (R00921, EC 2.3.1.8). Catalysed by phosphate acetyltransferase: pta (SSUBM407_0868).
  2-Oxobutanoate <=> Propanoyl-CoA. 2-Oxobutanoate + CoA <=> Propanoyl-CoA + Formate (R06987, EC 2.3.1.54). Catalysed by formate C-acetyltransferase: pfl (SSUBM407_0184).
  Enzyme N6-(dihydrolipoyl)lysine => Enzyme N6-(lipoyl)lysine. Enzyme N6-(dihydrolipoyl)lysine + NAD+ <=> Enzyme N6-(lipoyl)lysine + NADH + H+ (R07618, EC 1.8.1.4). Catalysed by dihydrolipoyl dehydrogenase: acoL (SSUBM407_1707).
  Propanoate <=> Propanoyl phosphate. ATP + Propanoate <=> ADP + Propanoyl phosphate (R01353, EC 2.7.2.1). Catalysed by acetate kinase: ackA (SSUBM407_0131).
  Acetyl-CoA => Malonyl-CoA. ATP + Acetyl-CoA + HCO3- <=> ADP + Orthophosphate + Malonyl-CoA (R00742, EC 6.4.1.2). Catalysed by acetyl-CoA carboxylase, biotin carboxylase subunit: accC (SSUBM407_1672); acetyl-CoA carboxylase carboxyl transferase subunit alpha: accA (SSUBM407_1670); acetyl-CoA carboxylase carboxyl transferase subunit beta: accD (SSUBM407_1671); acetyl-CoA carboxylase biotin carboxyl carrier protein: fabE (SSUBM407_1674).
  2-Hydroxybutanoic acid <=> 2-Oxobutanoate. 2-Hydroxybutanoic acid + NAD+ <=> 2-Oxobutanoate + NADH + H+ (R01000, EC 1.1.1.27). Catalysed by L-lactate dehydrogenase: ldh (SSUBM407_0854).
  Hydroxyacetone => Propane-1,2-diol. Propane-1,2-diol + NAD+ <=> Hydroxyacetone + NADH + H+ (R10717, EC 1.1.1.6). Catalysed by glycerol dehydrogenase: gldA (SSUBM407_1161).
  (S)-Lactaldehyde <=> Methylglyoxal. (S)-Lactaldehyde + NAD+ <=> Methylglyoxal + NADH + H+ (R10715, EC 1.1.1.6). Catalysed by glycerol dehydrogenase: gldA.

[Compounds on the reference map, across all species]
Acetyl-CoA; Succinate; Thiamin diphosphate; Malonyl-CoA; Succinyl-CoA; beta-Alanine; Propanoyl-CoA; 2-Oxobutanoate; Glycerone phosphate; Propanoate; (S)-Lactate; 3-Oxopropanoate; (S)-Lactaldehyde; Propanal; Acrylic acid; Methylglyoxal; Propane-1,2-diol; (S)-Methylmalonyl-CoA; Propynoate; Lactoyl-CoA; Propenoyl-CoA; 3-Hydroxypropanoate; (R)-Methylmalonyl-CoA; Methylmalonate; 2-Methylcitrate; beta-Alanyl-CoA; Propanoyl phosphate; (Z)-But-2-ene-1,2,3-tricarboxylate; (2S,3R)-3-Hydroxybutane-1,2,3-tricarboxylate; Hydroxyacetone; 3-Hydroxypropionyl-CoA; Propane-1-ol; Propionyladenylate; 2-Hydroxybutanoic acid; 3-Oxopropionyl-CoA; (S)-Methylmalonate semialdehyde; Enzyme N6-(lipoyl)lysine; Enzyme N6-(dihydrolipoyl)lysine; 2-(alpha-Hydroxypropyl)thiamine diphosphate; Enzyme N6-(S-propyldihydrolipoyl)lysine; 2-Methyl-trans-aconitate

Name of this pathway: Propanoate metabolism - Streptococcus suis BM407 (serotype 2)
KEGG pathway ssb00640
Class: Metabolism > Carbohydrate metabolism

[Related pathways]
  Glycolysis / Gluconeogenesis; Citrate cycle (TCA cycle); Glycine, serine and threonine metabolism; Cysteine and methionine metabolism; Valine, leucine and isoleucine degradation; Pyruvate metabolism; C5-Branched dibasic acid metabolism; Pantothenate and CoA biosynthesis
